GCA_014131695.1 (dienerlab/2026_strain_course): staphyloferrin A biosynthesis
Organism: an organism or community that the file does not name
5 reactions and 8 genes.

reaction | equation | compartment | EC | gene rule | PMID
rxn00417_c0: glutamine racemase | L-Glutamine <=> D-Glutamine | cytosol | 5.1.1.10, 5.1.1.1 | CP036346_1_1746 or CP036346_1_2418 or CP036346_1_338 or CP036346_1_511 or CP036346_1_512 or CP036346_1_557 or CP036346_1_580 or CP036346_1_639 | -
rxn00425_c0: serine racemase | L-Serine <=> D-Serine | cytosol | 5.1.1.10, 5.1.1.1 | CP036346_1_1746 or CP036346_1_2418 or CP036346_1_338 or CP036346_1_511 or CP036346_1_512 or CP036346_1_557 or CP036346_1_580 or CP036346_1_639 | -
rxn00472_c0: ornithine racemase | Ornithine <=> D-Ornithine | cytosol | 5.1.1.10, 5.1.1.1 | CP036346_1_1746 or CP036346_1_2418 or CP036346_1_338 or CP036346_1_511 or CP036346_1_512 or CP036346_1_557 or CP036346_1_580 or CP036346_1_639 | -
rxn00652_c0: 2-Amino-3-mercaptopropionic acid racemase | L-Cysteine <=> D-Cysteine | cytosol | 5.1.1.10, 5.1.1.1 | CP036346_1_1746 or CP036346_1_2418 or CP036346_1_338 or CP036346_1_511 or CP036346_1_512 or CP036346_1_557 or CP036346_1_580 or CP036346_1_639 | -
rxn05955_c0: amino-acid racemase | L-Amino acid <=> D-Amino acid | cytosol | 5.1.1.10, 5.1.1.1 | CP036346_1_1746 or CP036346_1_2418 or CP036346_1_338 or CP036346_1_511 or CP036346_1_512 or CP036346_1_557 or CP036346_1_580 or CP036346_1_639 | -